Achromobacter xylosoxidans GCA_028462445.1 (cristalzucsd/Achromobacter_xylosoxidans): Cysteine Metabolism
Organism: Achromobacter xylosoxidans
13 reactions and 34 genes.
The model file names no subsystems; reactions are grouped by the subsystem or pathway that their identifiers have in BiGG, VMH, KEGG or MetaCyc, so a group may be only a fragment of its pathway.

1. Serine O-acetyltransferase (SERAT), EC 2.3.1.30
   L-Serine + Acetyl-CoA <=> O-Acetyl-L-serine + CoA  (cytoplasm)
   Genes: G_MDC6165506__46__1 [MDC6165506.1]

2. Cysteine synthase (CYSS), EC 2.5.1.47, 2.5.1.65
   Hydrogen sulfide + O-Acetyl-L-serine => Acetate + H+ + L-Cysteine  (cytoplasm)
   Genes: G_MDC6161356__46__1 [MDC6161356.1]

3. Cysteine Desulfhydrase (CYSDS), EC 4.4.1.28, 4.4.1.8, 4.4.1.1
   L-Cysteine + H2O => Ammonium + Hydrogen sulfide + Pyruvate  (cytoplasm)
   Genes: G_MDC6164281__46__1 [MDC6164281.1] or G_MDC6160312__46__1 [MDC6160312.1] or G_MDC6160391__46__1 [MDC6160391.1] or G_MDC6162614__46__1 [MDC6162614.1]

4. Cysteine transaminase (CYSTA), EC 2.6.1.3, 2.6.1.1
   2-Oxoglutarate + L-Cysteine => L-Glutamate + Mercaptopyruvate  (cytoplasm)
   Genes: G_MDC6164311__46__1 [MDC6164311.1] or G_MDC6165787__46__1 [MDC6165787.1] or G_MDC6162921__46__1 [MDC6162921.1] or G_MDC6162401__46__1 [MDC6162401.1] or G_MDC6160200__46__1 [MDC6160200.1] or G_MDC6160307__46__1 [MDC6160307.1] or G_MDC6160307__46__1 [MDC6160307.1] or G_MDC6160150__46__1 [MDC6160150.1] or G_MDC6165490__46__1 [MDC6165490.1] or G_MDC6161549__46__1 [MDC6161549.1] or G_MDC6161038__46__1 [MDC6161038.1] or G_MDC6161188__46__1 [MDC6161188.1] or G_MDC6163594__46__1 [MDC6163594.1] or G_MDC6163594__46__1 [MDC6163594.1] or G_MDC6162112__46__1 [MDC6162112.1] or G_MDC6162603__46__1 [MDC6162603.1]

5. 3-mercaptopyruvate sulfurtransferase (MCPST), EC 2.8.1.2
   Hydrogen cyanide + Mercaptopyruvate => Thiocyanate + H+ + Pyruvate  (cytoplasm)
   Genes: G_MDC6161280__46__1 [MDC6161280.1]

6. Alanyl aminopeptidase (cys-gly) (AMPTASECG), EC 3.4.11.2, 3.4.13.18, 3.4.11.23, 3.4.11.1, 3.4.13.-
   Cys Gly + H2O => L-Cysteine + Glycine  (cytoplasm)
   Genes: G_MDC6161499__46__1 [MDC6161499.1] or G_MDC6164040__46__1 [MDC6164040.1] or G_MDC6161836__46__1 [MDC6161836.1] or G_MDC6160036__46__1 [MDC6160036.1]

7. D-cysteine desulfhydrase (CYSDDS), EC 4.4.1.15
   D-Cysteine + H2O => Ammonium + Hydrogen sulfide + Pyruvate  (cytoplasm)
   Genes: G_MDC6161431__46__1 [MDC6161431.1]

8. Sulfate adenyltransferase (SADT2), EC 2.7.7.4
   ATP + H2O + Sulfate + GTP => Phosphate + GDP + Diphosphate + Adenosine 5'-phosphosulfate  (cytoplasm)
   Genes: G_MDC6161338__46__1 [MDC6161338.1] and G_MDC6161337__46__1 [MDC6161337.1]

9. Adenylyl-sulfate kinase (ADSK), EC 2.7.1.25
   ATP + Adenosine 5'-phosphosulfate => H+ + ADP + 3'-Phosphoadenylyl sulfate  (cytoplasm)

10. Phosphoadenylyl-sulfate reductase (thioredoxin) (PAPSR), EC 1.8.4.8
   3'-Phosphoadenylyl sulfate + Reduced thioredoxin => 2 H+ + Sulfite + Oxidized thioredoxin + Adenosine 3',5'-bisphosphate  (cytoplasm)
   Genes: (G_MDC6161339__46__1 [MDC6161339.1] and G_MDC6164735__46__1 [MDC6164735.1]) or G_MDC6161979__46__1 [MDC6161979.1]

11. 3',5'-bisphosphate nucleotidase (BPNT), EC 3.1.3.7, 3.1.3.97
   Adenosine 3',5'-bisphosphate + H2O => Phosphate + AMP  (cytoplasm)

12. Sulfite reductase (NADPH2) (SULR), EC 1.8.1.2
   5 H+ + Sulfite + 3 NADPH => Hydrogen sulfide + 3 NADP+ + 3 H2O  (cytoplasm)
   Genes: G_MDC6162201__46__1 [MDC6162201.1]

13. Phosphoadenylyl-sulfate reductase (glutaredoxin) (PAPSR2), EC 1.8.4.8
   Glutaredoxin (reduced) + 3'-Phosphoadenylyl sulfate => 2 H+ + Sulfite + Adenosine 3',5'-bisphosphate + Glutaredoxin (oxidized)  (cytoplasm)
   Genes: (G_MDC6161339__46__1 [MDC6161339.1] and G_MDC6162141__46__1 [MDC6162141.1]) or (G_MDC6162190__46__1 [MDC6162190.1] and G_MDC6161339__46__1 [MDC6161339.1])